# Cardiolipin Biosynthesis CL(a-13:0/i-21:0/a-21:0/i-20:0) (SMP0048241, PW049147)

Organism: Homo sapiens
Category: Disease

## Summary
Cardiolipin (CL) is an important component of the inner mitochondrial membrane where it constitutes about 20% of the total lipid composition. It is essential for the optimal function of numerous enzymes that are involved in mitochondrial energy metabolism. (Wikipedia) Cardiolipin biosynthesis occurs mainly in the mitochondria, but there also exists an alternative synthesis route for CDP-diacylglycerol that takes place in the endoplasmic reticulum. This second route may supplement this pathway. All membrane-localized enzymes are coloured dark green in the image. First, dihydroxyacetone phosphate (or glycerone phosphate) from glycolysis is used by the cytosolic enzyme glycerol-3-phosphate dehydrogenase [NAD(+)] to synthesize sn-glycerol 3-phosphate. Second, the mitochondrial outer membrane enzyme glycerol-3-phosphate acyltransferase esterifies an acyl-group to the sn-1 position of sn-glycerol 3-phosphate to form 1-acyl-sn-glycerol 3-phosphate (lysophosphatidic acid or LPA). Third, the enzyme 1-acyl-sn-glycerol-3-phosphate acyltransferase converts LPA into phosphatidic acid (PA or 1,2-diacyl-sn-glycerol 3-phosphate) by esterifying an acyl-group to the sn-2 position of the glycerol backbone. PA is then transferred to the inner mitochondrial membrane to continue cardiolipin synthesis. Fourth, magnesium-dependent phosphatidate cytidylyltransferase catalyzes the conversion of PA into CDP-diacylglycerol. Fifth, CDP-diacylglycerol--glycerol-3-phosphate 3-phosphatidyltransferase synthesizes phosphatidylglycerophosphate (PGP). Sixth, phosphatidylglycerophosphatase and protein-tyrosine phosphatase dephosphorylates PGP to form phosphatidylglycerol (PG). Last, cardiolipin synthase catalyzes the synthesis of cardiolipin by transferring a phosphatidyl group from a second CDP-diacylglycerol to PG. It requires a divalent metal cation cofactor. Newly synthesized cardiolipins undergo remodeling, a process carried out by the enzyme tafazzin. A mutated tafazzin gene disrupts this post-synthetic remodeling and causes Barth syndrome (BTHS), an X-linked human disease (PMID: 16973164). BTHS patients seem to lack acyl specificity and consequently, many potential cardiolipin species can exist (PMID: 16226238).

## Reactions
1. NADH + Dihydroxyacetone phosphate + Hydrogen Ion => NAD + Glycerol 3-phosphate; catalyst: Glycerol-3-phosphate dehydrogenase [NAD(+)], cytoplasmic (GPD1)
2. Anteisotridecanoyl-CoA + Glycerol 3-phosphate => Coenzyme A + LPA(a-13:0/0:0); catalyst: Glycerol-3-phosphate acyltransferase 1, mitochondrial (GPAM)
3. Isoheneicosanoyl-CoA + LPA(a-13:0/0:0) => Coenzyme A + PA(a-13:0/i-21:0); catalyst: 1-acyl-sn-glycerol-3-phosphate acyltransferase epsilon (AGPAT5)
4. Cytidine triphosphate + PA(a-13:0/i-21:0) => CDP-DG(a-13:0/i-21:0) + Pyrophosphate; catalyst: Phosphatidate cytidylyltransferase 2 (CDS2); EC 2.7.7.41
5. CDP-DG(a-13:0/i-21:0) + Glycerol 3-phosphate => Cytidine monophosphate + PGP(a-13:0/i-21:0); catalyst: CDP-diacylglycerol--glycerol-3-phosphate 3-phosphatidyltransferase, mitochondrial (PGS1); EC 2.7.8.5
6. PGP(a-13:0/i-21:0) + Water => PG(a-13:0/i-21:0) + Phosphate; catalyst: Phosphatidylglycerophosphatase and protein-tyrosine phosphatase 1 (PTPMT1)
7. CDP-DG(a-21:0/i-20:0) + PG(a-13:0/i-21:0) => Cytidine monophosphate + CL(a-13:0/i-21:0/a-21:0/i-20:0); catalyst: Cardiolipin synthase (CRLS1)

## Linked pathways
Glycolysis via Dihydroxyacetone phosphate

## Proteins
Phosphatidate cytidylyltransferase 2 (CDS2, O95674); Cardiolipin synthase (CRLS1, Q9UJA2); CDP-diacylglycerol--glycerol-3-phosphate 3-phosphatidyltransferase, mitochondrial (PGS1, Q32NB8); Glycerol-3-phosphate acyltransferase 1, mitochondrial (GPAM, Q9HCL2); Glycerol-3-phosphate dehydrogenase [NAD(+)], cytoplasmic (GPD1, P21695); Phosphatidylglycerophosphatase and protein-tyrosine phosphatase 1 (PTPMT1, Q8WUK0); 1-acyl-sn-glycerol-3-phosphate acyltransferase epsilon (AGPAT5, Q9NUQ2)

## Metabolites
Anteisotridecanoyl-CoA; CDP-DG(a-13:0/i-21:0); CDP-DG(a-21:0/i-20:0); CL(a-13:0/i-21:0/a-21:0/i-20:0); Coenzyme A; Cytidine monophosphate; Cytidine triphosphate; Dihydroxyacetone phosphate; Glycerol 3-phosphate; Hydrogen Ion; Isoheneicosanoyl-CoA; LPA(a-13:0/0:0); NAD; NADH; PA(a-13:0/i-21:0); PG(a-13:0/i-21:0); PGP(a-13:0/i-21:0); Phosphate; Pyrophosphate; Water

## References
PMID 16678169, PMID 21173190, PMID 22409430, PMID 18238778, PMID 16460752, PMID 24549054, PMID 7772607, PMID 14702039, PMID 17974005